Pathway: Metabolic pathways - Carnobacterium viridans (part 2 of 3)
KEGG pathway cvd01100
Organism: Carnobacterium viridans (Prokaryotes > Bacteria > Bacilli > Carnobacterium)
Genes are placed on KEGG's reference pathway by orthology. The organism may not use every step.
Only part of this genome's gene assignments is listed here.

Glycogen biosynthesis, glucose-1P => glycogen/starch (module M00854, partly present)
(3) From the substrate of step 1: D-Glucose 1-phosphate <=> ADP-glucose. ATP + D-Glucose 1-phosphate <=> Diphosphate + ADP-glucose (R00948, EC 2.7.7.27). Catalysed by glucose-1-phosphate adenylyltransferase: LHA31_10595, glgD (LHA31_10600).
(4) ADP-glucose <=> Amylose. Reaction R02421.
(5) Amylose <=> Starch (R02110, EC 2.4.1.18). Catalysed by 1,4-alpha-glucan branching enzyme: glgB (LHA31_10590).

Serine biosynthesis, glycerate-3P => serine (module M00020, partly present)
(1) 3-Phospho-D-glycerate <=> 3-Phosphonooxypyruvate. 3-Phospho-D-glycerate + NAD+ <=> 3-Phosphonooxypyruvate + NADH + H+ (R01513, EC 1.1.1.95). Catalysed by D-3-phosphoglycerate dehydrogenase / 2-oxoglutarate reductase: LHA31_07925.
(2) 3-Phosphonooxypyruvate <=> O-Phospho-L-serine. O-Phospho-L-serine + 2-Oxoglutarate <=> 3-Phosphonooxypyruvate + L-Glutamate (R04173, EC 2.6.1.52). Catalysed by phosphoserine aminotransferase: serC (LHA31_05020).
(3) O-Phospho-L-serine <=> L-Serine. Reaction R00582.

Guanine ribonucleotide degradation, GMP => Urate (module M00959, partly present)
(1) GMP <=> Guanosine. Reaction R01227.
(2) Guanosine <=> Guanine. Guanosine + Orthophosphate <=> Guanine + alpha-D-Ribose 1-phosphate (R02147, EC 2.4.2.1). Catalysed by purine-nucleoside phosphorylase: LHA31_01690; purine-nucleoside phosphorylase: deoD (LHA31_01450).
(3) Guanine <=> Xanthine. Guanine + H2O <=> Xanthine + Ammonia (R01676, EC 3.5.4.3). Catalysed by guanine deaminase: guaD (LHA31_08460).
(4) Xanthine <=> Urate. Reaction R02103 or R02107.

Further reactions
* Acetoacetyl-[acp] <=> (3R)-3-Hydroxybutanoyl-[acyl-carrier protein]. (3R)-3-Hydroxybutanoyl-[acyl-carrier protein] + NADP+ <=> Acetoacetyl-[acp] + NADPH + H+ (R04533, EC 1.1.1.100). Catalysed by 3-oxoacyl-[acyl-carrier protein] reductase: fabG (LHA31_00410), LHA31_03580, LHA31_04175.
* But-2-enoyl-[acyl-carrier protein] <=> Butyryl-[acp]. Butyryl-[acp] + NAD+ <=> But-2-enoyl-[acyl-carrier protein] + NADH + H+ (R04429, EC 1.3.1.9). Catalysed by enoyl-[acyl-carrier protein] reductase II: fabK (LHA31_00400).
* Butyryl-[acp] + Malonyl-[acyl-carrier protein] <=> 3-Oxohexanoyl-[acp]. Butyryl-[acp] + Malonyl-[acyl-carrier protein] <=> 3-Oxohexanoyl-[acp] + CO2 + Acyl-carrier protein (R04952, EC 2.3.1.179). Catalysed by 3-oxoacyl-[acyl-carrier-protein] synthase II: fabF.
* 3-Oxohexanoyl-[acp] <=> (3R)-3-Hydroxyhexanoyl-[acyl-carrier protein]. (3R)-3-Hydroxyhexanoyl-[acyl-carrier protein] + NADP+ <=> 3-Oxohexanoyl-[acp] + NADPH + H+ (R04953, EC 1.1.1.100). Catalysed by 3-oxoacyl-[acyl-carrier protein] reductase: fabG, LHA31_03580, LHA31_04175.
* trans-Hex-2-enoyl-[acp] <=> Hexanoyl-[acp]. Hexanoyl-[acp] + NAD+ <=> trans-Hex-2-enoyl-[acp] + NADH + H+ (R04955, EC 1.3.1.9). Catalysed by enoyl-[acyl-carrier protein] reductase II: fabK.
* Hexanoyl-[acp] + Malonyl-[acyl-carrier protein] <=> 3-Oxooctanoyl-[acp]. Hexanoyl-[acp] + Malonyl-[acyl-carrier protein] <=> 3-Oxooctanoyl-[acp] + CO2 + Acyl-carrier protein (R04957, EC 2.3.1.179). Catalysed by 3-oxoacyl-[acyl-carrier-protein] synthase II: fabF.
* 3-Oxooctanoyl-[acp] <=> (3R)-3-Hydroxyoctanoyl-[acyl-carrier protein]. (3R)-3-Hydroxyoctanoyl-[acyl-carrier protein] + NADP+ <=> 3-Oxooctanoyl-[acp] + NADPH + H+ (R04536, EC 1.1.1.100). Catalysed by 3-oxoacyl-[acyl-carrier protein] reductase: fabG, LHA31_03580, LHA31_04175.
* trans-Oct-2-enoyl-[acp] <=> Octanoyl-[acp]. Octanoyl-[acp] + NAD+ <=> trans-Oct-2-enoyl-[acp] + NADH + H+ (R04958, EC 1.3.1.9). Catalysed by enoyl-[acyl-carrier protein] reductase II: fabK.
* Octanoyl-[acp] + Malonyl-[acyl-carrier protein] <=> 3-Oxodecanoyl-[acp]. Octanoyl-[acp] + Malonyl-[acyl-carrier protein] <=> 3-Oxodecanoyl-[acp] + CO2 + Acyl-carrier protein (R04960, EC 2.3.1.179). Catalysed by 3-oxoacyl-[acyl-carrier-protein] synthase II: fabF.
* 3-Oxodecanoyl-[acp] <=> (3R)-3-Hydroxydecanoyl-[acyl-carrier protein]. (3R)-3-Hydroxydecanoyl-[acyl-carrier protein] + NADP+ <=> 3-Oxodecanoyl-[acp] + NADPH (R04534, EC 1.1.1.100). Catalysed by 3-oxoacyl-[acyl-carrier protein] reductase: fabG, LHA31_03580, LHA31_04175.
* trans-Dec-2-enoyl-[acp] <=> Decanoyl-[acp]. Decanoyl-[acp] + NAD+ <=> trans-Dec-2-enoyl-[acp] + NADH + H+ (R04961, EC 1.3.1.9). Catalysed by enoyl-[acyl-carrier protein] reductase II: fabK.
* Decanoyl-[acp] + Malonyl-[acyl-carrier protein] <=> 3-Oxododecanoyl-[acp]. Decanoyl-[acp] + Malonyl-[acyl-carrier protein] <=> 3-Oxododecanoyl-[acp] + CO2 + Acyl-carrier protein (R04963, EC 2.3.1.179). Catalysed by 3-oxoacyl-[acyl-carrier-protein] synthase II: fabF.
* 3-Oxododecanoyl-[acp] <=> (3R)-3-Hydroxydodecanoyl-[acyl-carrier protein]. (3R)-3-Hydroxydodecanoyl-[acyl-carrier protein] + NADP+ <=> 3-Oxododecanoyl-[acp] + NADPH + H+ (R04964, EC 1.1.1.100). Catalysed by 3-oxoacyl-[acyl-carrier protein] reductase: fabG, LHA31_03580, LHA31_04175.
* trans-Dodec-2-enoyl-[acp] <=> Dodecanoyl-[acyl-carrier protein]. Dodecanoyl-[acyl-carrier protein] + NAD+ <=> trans-Dodec-2-enoyl-[acp] + NADH + H+ (R04724, EC 1.3.1.9). Catalysed by enoyl-[acyl-carrier protein] reductase II: fabK.
* Dodecanoyl-[acyl-carrier protein] + Malonyl-[acyl-carrier protein] <=> 3-Oxotetradecanoyl-[acp]. Dodecanoyl-[acyl-carrier protein] + Malonyl-[acyl-carrier protein] <=> 3-Oxotetradecanoyl-[acp] + CO2 + Acyl-carrier protein (R04726, EC 2.3.1.179). Catalysed by 3-oxoacyl-[acyl-carrier-protein] synthase II: fabF.
* 3-Oxotetradecanoyl-[acp] <=> (3R)-3-Hydroxytetradecanoyl-[acyl-carrier protein]. (3R)-3-Hydroxytetradecanoyl-[acyl-carrier protein] + NADP+ <=> 3-Oxotetradecanoyl-[acp] + NADPH + H+ (R04566, EC 1.1.1.100). Catalysed by 3-oxoacyl-[acyl-carrier protein] reductase: fabG, LHA31_03580, LHA31_04175.
* trans-Tetradec-2-enoyl-[acp] <=> Tetradecanoyl-[acp]. Tetradecanoyl-[acp] + NAD+ <=> trans-Tetradec-2-enoyl-[acp] + NADH + H+ (R04966, EC 1.3.1.9). Catalysed by enoyl-[acyl-carrier protein] reductase II: fabK.
* Tetradecanoyl-[acp] + Malonyl-[acyl-carrier protein] <=> 3-Oxohexadecanoyl-[acp]. Tetradecanoyl-[acp] + Malonyl-[acyl-carrier protein] <=> 3-Oxohexadecanoyl-[acp] + CO2 + Acyl-carrier protein (R04968, EC 2.3.1.179). Catalysed by 3-oxoacyl-[acyl-carrier-protein] synthase II: fabF.
* 3-Oxohexadecanoyl-[acp] <=> (3R)-3-Hydroxypalmitoyl-[acyl-carrier protein]. (3R)-3-Hydroxypalmitoyl-[acyl-carrier protein] + NADP+ <=> 3-Oxohexadecanoyl-[acp] + NADPH + H+ (R04543, EC 1.1.1.100). Catalysed by 3-oxoacyl-[acyl-carrier protein] reductase: fabG, LHA31_03580, LHA31_04175.
* trans-Hexadec-2-enoyl-[acp] <=> Hexadecanoyl-[acp]. Hexadecanoyl-[acp] + NAD+ <=> trans-Hexadec-2-enoyl-[acp] + NADH + H+ (R04969, EC 1.3.1.9). Catalysed by enoyl-[acyl-carrier protein] reductase II: fabK.
* 3-Oxohexanoyl-CoA <=> Butanoyl-CoA + Acetyl-CoA. Acetyl-CoA + Butanoyl-CoA <=> CoA + 3-Oxohexanoyl-CoA (R01177, EC 2.3.1.9). Catalysed by acetyl-CoA C-acetyltransferase: LHA31_00145, LHA31_08535.
* Crotonoyl-CoA <=> (S)-3-Hydroxybutanoyl-CoA. (S)-3-Hydroxybutanoyl-CoA <=> Crotonoyl-CoA + H2O (R03026, EC 4.2.1.150). Catalysed by short-chain-enoyl-CoA hydratase: LHA31_08550.
* Catechol <=> 2-Hydroxymuconate semialdehyde. Catechol + Oxygen <=> 2-Hydroxymuconate semialdehyde (R00816, EC 1.13.11.2). Catalysed by catechol 2,3-dioxygenase: LHA31_10740.
* 2-Hydroxymuconate <=> gamma-Oxalocrotonate (R03966, EC 5.3.2.6). Catalysed by 4-oxalocrotonate tautomerase: LHA31_05685.
* Acetaldehyde <=> Acetyl-CoA. Acetaldehyde + CoA + NAD+ <=> Acetyl-CoA + NADH + H+ (R00228, EC 1.2.1.10). Catalysed by acetaldehyde dehydrogenase / alcohol dehydrogenase: adhE (LHA31_03490).
* 4-Methylcatechol <=> 2-Hydroxy-5-methyl-cis,cis-muconic semialdehyde. 4-Methylcatechol + Oxygen <=> 2-Hydroxy-5-methyl-cis,cis-muconic semialdehyde (R05295, EC 1.13.11.2). Catalysed by catechol 2,3-dioxygenase: LHA31_10740.
* 2-Hydroxy-5-methyl-cis,cis-muconate <=> 2-Oxo-5-methyl-cis-muconate (R05389, EC 5.3.2.6). Catalysed by 4-oxalocrotonate tautomerase: LHA31_05685.
* Pyruvate <=> Phosphoenolpyruvate. ATP + Pyruvate + H2O <=> AMP + Phosphoenolpyruvate + Orthophosphate (R00199, EC 2.7.9.2). Catalysed by pyruvate, water dikinase: LHA31_07960, LHA31_07980.
* Pyruvate <=> Oxaloacetate. ATP + Pyruvate + HCO3- <=> ADP + Orthophosphate + Oxaloacetate (R00344, EC 6.4.1.1). Catalysed by pyruvate carboxylase: LHA31_02125.
* 2-Oxoglutarate <=> L-Glutamate. L-Glutamate + NADP+ + H2O <=> 2-Oxoglutarate + Ammonia + NADPH + H+ (R00248, EC 1.4.1.4). Catalysed by glutamate dehydrogenase (NADP+): gdhA (LHA31_02180).
* D-Erythrose 4-phosphate + Glycerone phosphate <=> Sedoheptulose 1,7-bisphosphate. Sedoheptulose 1,7-bisphosphate <=> Glycerone phosphate + D-Erythrose 4-phosphate (R01829, EC 4.1.2.13). Catalysed by fructose-bisphosphate aldolase, class I: LHA31_09000.
* 5'-Methylthioadenosine <=> 5-Methylthio-D-ribose. 5'-Methylthioadenosine + H2O <=> Adenine + 5-Methylthio-D-ribose (R01401, EC 3.2.2.9). Catalysed by adenosylhomocysteine nucleosidase: LHA31_11740.
* 15-cis-Phytoene <=> all-trans-Phytofluene. 15-cis-Phytoene + Acceptor <=> all-trans-Phytofluene + Reduced acceptor (R09692, EC 1.3.99.28, 1.3.99.29, 1.3.99.31). Catalysed by phytoene desaturase: crtI (LHA31_09525).
* all-trans-Phytofluene <=> all-trans-zeta-Carotene. all-trans-Phytofluene + Acceptor <=> all-trans-zeta-Carotene + Reduced acceptor (R04787, EC 1.3.99.28, 1.3.99.29, 1.3.99.31). Catalysed by phytoene desaturase: crtI.
* all-trans-zeta-Carotene <=> all-trans-Neurosporene. all-trans-zeta-Carotene + Reduced acceptor + Oxygen <=> all-trans-Neurosporene + 2 H2O + Acceptor (R04798, EC 1.3.99.26, 1.3.99.28, 1.3.99.31). Catalysed by phytoene desaturase: crtI.
* all-trans-Neurosporene <=> Lycopene. all-trans-Neurosporene + Reduced acceptor + Oxygen <=> Lycopene + Acceptor + 2 H2O (R04800, EC 1.3.99.26, 1.3.99.31). Catalysed by phytoene desaturase: crtI.
* 5-Oxopentanoate <=> Glutarate. 5-Oxopentanoate + NAD+ + H2O <=> Glutarate + NADH + H+ (R02401, EC 1.2.1.20). Catalysed by succinate-semialdehyde dehydrogenase / glutarate-semialdehyde dehydrogenase: LHA31_07120.
* Glutaryl-CoA <=> Crotonoyl-CoA. Glutaryl-CoA + Electron-transferring flavoprotein <=> Crotonoyl-CoA + Reduced electron-transferring flavoprotein + CO2 (R02488, EC 1.3.8.6). Catalysed by glutaryl-CoA dehydrogenase: LHA31_08525.
* L-Glutamate <=> L-Glutamyl-tRNA(Glu). tRNA(Glu) + L-Glutamate + ATP <=> L-Glutamyl-tRNA(Glu) + Diphosphate + AMP (R05578, EC 6.1.1.24). Catalysed by nondiscriminating glutamyl-tRNA synthetase: gltX (LHA31_06990).
* L-Glutamyl-tRNA(Glu) <=> (S)-4-Amino-5-oxopentanoate. L-Glutamyl-tRNA(Glu) + NADPH + H+ <=> (S)-4-Amino-5-oxopentanoate + tRNA(Glu) + NADP+ (R04109, EC 1.2.1.70). Catalysed by glutamyl-tRNA reductase: hemA (LHA31_00475).
* (S)-4-Amino-5-oxopentanoate <=> 5-Aminolevulinate. 5-Aminolevulinate <=> (S)-4-Amino-5-oxopentanoate (R02272, EC 5.4.3.8). Catalysed by glutamate-1-semialdehyde 2,1-aminomutase: LHA31_12000.
* Protoporphyrinogen IX <=> Protoporphyrin. Protoporphyrinogen IX + 3 Oxygen <=> Protoporphyrin + 3 Hydrogen peroxide (R03222, EC 1.3.3.4). Catalysed by protoporphyrinogen/coproporphyrinogen III oxidase: hemG (LHA31_03270).
* Malonyl-[acp] methyl ester <=> 3-Ketoglutaryl-[acp] methyl ester. Malonyl-[acp] methyl ester + Malonyl-[acyl-carrier protein] <=> 3-Ketoglutaryl-[acp] methyl ester + CO2 + Acyl-carrier protein (R10115, EC 2.3.1.179). Catalysed by 3-oxoacyl-[acyl-carrier-protein] synthase II: fabF.
* 3-Ketoglutaryl-[acp] methyl ester <=> 3-Hydroxyglutaryl-[acp] methyl ester. 3-Ketoglutaryl-[acp] methyl ester + NADPH + H+ <=> 3-Hydroxyglutaryl-[acp] methyl ester + NADP+ (R10116, EC 1.1.1.100). Catalysed by 3-oxoacyl-[acyl-carrier protein] reductase: fabG, LHA31_03580, LHA31_04175.
* Glutaryl-[acp] methyl ester <=> 3-Ketopimeloyl-[acp] methyl ester. Glutaryl-[acp] methyl ester + Malonyl-[acyl-carrier protein] <=> 3-Ketopimeloyl-[acp] methyl ester + CO2 + Acyl-carrier protein (R10119, EC 2.3.1.179). Catalysed by 3-oxoacyl-[acyl-carrier-protein] synthase II: fabF.
* 3-Ketopimeloyl-[acp] methyl ester <=> 3-Hydroxypimeloyl-[acp] methyl ester. 3-Ketopimeloyl-[acp] methyl ester + NADPH + H+ <=> 3-Hydroxypimeloyl-[acp] methyl ester + NADP+ (R10120, EC 1.1.1.100). Catalysed by 3-oxoacyl-[acyl-carrier protein] reductase: fabG, LHA31_03580, LHA31_04175.
* Uridine <=> alpha-D-Ribose 1-phosphate. Uridine + Orthophosphate <=> Uracil + alpha-D-Ribose 1-phosphate (R01876, EC 2.4.2.2). Catalysed by pyrimidine-nucleoside phosphorylase: LHA31_09885.
* Riboflavin <=> FMN. ATP + Riboflavin <=> ADP + FMN (R00549, EC 2.7.1.26). Catalysed by riboflavin kinase / FMN adenylyltransferase: ribF (LHA31_01295).
* FMN <=> FAD. ATP + FMN <=> Diphosphate + FAD (R00161, EC 2.7.7.2). Catalysed by riboflavin kinase / FMN adenylyltransferase: ribF.
* N-Succinyl-2-L-amino-6-oxoheptanedioate <=> N-Succinyl-LL-2,6-diaminoheptanedioate. N-Succinyl-LL-2,6-diaminoheptanedioate + 2-Oxoglutarate <=> N-Succinyl-2-L-amino-6-oxoheptanedioate + L-Glutamate (R04475, EC 2.6.1.17). Catalysed by acetylornithine/N-succinyldiaminopimelate aminotransferase: LHA31_04950.
* L-Cystathionine <=> L-Homocysteine. L-Cystathionine + H2O <=> L-Homocysteine + Ammonia + Pyruvate (R01286, EC 4.4.1.13). Catalysed by cysteine-S-conjugate beta-lyase: LHA31_04140.
* (3S)-3-Hydroxyadipyl-CoA <=> 3-Oxoadipyl-CoA. (3S)-3-Hydroxyadipyl-CoA + NAD+ <=> 3-Oxoadipyl-CoA + NADH + H+ (R06941, EC 1.1.1.157). Catalysed by 3-hydroxybutyryl-CoA dehydrogenase: LHA31_08545.
* Coproporphyrinogen III <=> Coproporphyrin III. Coproporphyrinogen III + 3 Oxygen <=> Coproporphyrin III + 3 Hydrogen peroxide (R04178, EC 1.3.3.15). Catalysed by protoporphyrinogen/coproporphyrinogen III oxidase: hemG.
* Deamino-NAD+ <=> NAD+. ATP + Deamino-NAD+ + Ammonia <=> AMP + Diphosphate + NAD+ (R00189, EC 6.3.1.5). Catalysed by NAD+ synthase: nadE (LHA31_05405).
* Enzyme N6-(dihydrolipoyl)lysine <=> Enzyme N6-(lipoyl)lysine. Enzyme N6-(dihydrolipoyl)lysine + NAD+ <=> Enzyme N6-(lipoyl)lysine + NADH + H+ (R07618, EC 1.8.1.4). Catalysed by dihydrolipoyl dehydrogenase: lpdA.
* Oxaloacetate <=> Phosphoenolpyruvate. ATP + Oxaloacetate <=> ADP + Phosphoenolpyruvate + CO2 (R00341, EC 4.1.1.49). Catalysed by phosphoenolpyruvate carboxykinase (ATP): LHA31_00080.
* D-Fructose 6-phosphate <=> D-Mannose 6-phosphate. D-Mannose 6-phosphate <=> D-Fructose 6-phosphate (R00772, EC 5.3.1.8). Catalysed by mannose-6-phosphate isomerase: manA (LHA31_10750).
* Acetyl phosphate <=> Acetyl-CoA. Acetyl-CoA + Orthophosphate <=> CoA + Acetyl phosphate (R00230, EC 2.3.1.8). Catalysed by phosphate acetyltransferase: pta (LHA31_09790).
* 2-Oxo-3-hydroxy-4-phosphobutanoate <=> O-Phospho-4-hydroxy-L-threonine. O-Phospho-4-hydroxy-L-threonine + 2-Oxoglutarate <=> 2-Oxo-3-hydroxy-4-phosphobutanoate + L-Glutamate (R05085, EC 2.6.1.52). Catalysed by phosphoserine aminotransferase: serC.
* Inosine <=> Hypoxanthine. Inosine + Orthophosphate <=> Hypoxanthine + alpha-D-Ribose 1-phosphate (R01863, EC 2.4.2.1). Catalysed by purine-nucleoside phosphorylase: LHA31_01690; purine-nucleoside phosphorylase: deoD.
* Thiamin monophosphate <=> Thiamine. Thiamin monophosphate + H2O <=> Thiamine + Orthophosphate (R02135, EC 3.1.3.100). Catalysed by ribosome biogenesis GTPase / thiamine phosphate phosphatase: rsgA (LHA31_01870).
* 2-trans,6-trans-Farnesal <=> Farnesoic acid. 2-trans,6-trans-Farnesal + NAD+ + H2O <=> Farnesoic acid + NADH + H+ (R08146, EC 1.2.1.3). Catalysed by aldehyde dehydrogenase (NAD+): LHA31_09540.
* Ammonia <=> L-Glutamine. ATP + L-Glutamate + Ammonia <=> ADP + Orthophosphate + L-Glutamine (R00253, EC 6.3.1.2). Catalysed by glutamine synthetase: glnA (LHA31_00300), glnA (LHA31_00310).
* N-Acetylornithine <=> L-Ornithine. N-Acetylornithine + L-Glutamate <=> L-Ornithine + N-Acetyl-L-glutamate (R02282, EC 2.3.1.35). Catalysed by glutamate N-acetyltransferase / amino-acid N-acetyltransferase: argJ.
* O-Phospho-L-homoserine <=> L-Threonine. O-Phospho-L-homoserine + H2O <=> L-Threonine + Orthophosphate (R01466, EC 4.2.3.1). Catalysed by threonine synthase: thrC (LHA31_03080).
* 3-Aminopropanal <=> beta-Alanine. 3-Aminopropanal + NAD+ + H2O <=> beta-Alanine + NADH + H+ (R00904, EC 1.2.1.3). Catalysed by aldehyde dehydrogenase (NAD+): LHA31_09540.
* N4-Acetylaminobutanal <=> 4-Acetamidobutanoate. N4-Acetylaminobutanal + NAD+ + H2O <=> 4-Acetamidobutanoate + NADH + H+ (R05050, EC 1.2.1.3). Catalysed by aldehyde dehydrogenase (NAD+): LHA31_09540.
* 2,5-Dioxopentanoate <=> 2-Oxoglutarate. 2,5-Dioxopentanoate + NADP+ + H2O <=> 2-Oxoglutarate + NADPH + H+ (R00264, EC 1.2.1.3). Catalysed by aldehyde dehydrogenase (NAD+): LHA31_09540.
* (S)-1-Pyrroline-5-carboxylate <=> L-Proline. L-Proline + NAD+ <=> (S)-1-Pyrroline-5-carboxylate + NADH + H+ (R01248, EC 1.5.1.2). Catalysed by pyrroline-5-carboxylate reductase: proC.
* Succinate semialdehyde <=> Succinate. Succinate semialdehyde + NAD+ + H2O <=> Succinate + NADH + H+ (R00713, EC 1.2.1.16). Catalysed by succinate-semialdehyde dehydrogenase / glutarate-semialdehyde dehydrogenase: LHA31_07120.
* Succinate semialdehyde <=> Succinate. Succinate semialdehyde + NADP+ + H2O <=> Succinate + NADPH + H+ (R00714, EC 1.2.1.16, 1.2.1.79). Catalysed by succinate-semialdehyde dehydrogenase / glutarate-semialdehyde dehydrogenase: LHA31_07120.
* Starch <=> D-Glucose 1-phosphate. Starch + Orthophosphate <=> Amylose + D-Glucose 1-phosphate (R02111, EC 2.4.1.1). Catalysed by pullulanase: LHA31_10615.
* D-Glucose 1-phosphate <=> D-Glucose 6-phosphate (R08639, EC 5.4.2.2). Catalysed by phosphoglucomutase: LHA31_05185.
* UDP-N-acetyl-alpha-D-glucosamine <=> UDP-N-acetyl-D-mannosamine (R00420, EC 5.1.3.14). Catalysed by UDP-N-acetylglucosamine 2-epimerase (non-hydrolysing): wecB (LHA31_11395).
* 2-Oxoadipate <=> Glutaryl-CoA. 2-Oxoadipate + CoA + NAD+ <=> Glutaryl-CoA + CO2 + NADH + H+ (R01933, EC 1.2.1.-). Catalysed by dihydrolipoyl dehydrogenase: lpdA.
* Malonyl-[acyl-carrier protein] + Hexadecanoyl-[acp] <=> 3-Oxostearoyl-[acp]. Hexadecanoyl-[acp] + Malonyl-[acyl-carrier protein] <=> 3-Oxostearoyl-[acp] + Acyl-carrier protein + CO2 (R07762, EC 2.3.1.179). Catalysed by 3-oxoacyl-[acyl-carrier-protein] synthase II: fabF.
* 3-Oxostearoyl-[acp] <=> (3R)-3-Hydroxyoctadecanoyl-[acyl-carrier protein]. 3-Oxostearoyl-[acp] + NADPH + H+ <=> (3R)-3-Hydroxyoctadecanoyl-[acyl-carrier protein] + NADP+ (R07763, EC 1.1.1.100). Catalysed by 3-oxoacyl-[acyl-carrier protein] reductase: fabG, LHA31_03580, LHA31_04175.
* (2E)-Octadecenoyl-[acp] <=> Octadecanoyl-[acyl-carrier protein]. (2E)-Octadecenoyl-[acp] + NADH + H+ <=> Octadecanoyl-[acyl-carrier protein] + NAD+ (R07765, EC 1.3.1.9). Catalysed by enoyl-[acyl-carrier protein] reductase II: fabK.
* Octanoic acid <=> [Lipoyl-carrier protein E2]-N6-octanoyl-L-lysine. ATP + Octanoic acid + Lipoyl-carrier protein E2 <=> [Lipoyl-carrier protein E2]-N6-octanoyl-L-lysine + AMP + Diphosphate (R12429, EC 6.3.1.20). Catalysed by lipoate---protein ligase: LHA31_03260.
* Retinol <=> Retinal. Retinol + NAD+ <=> Retinal + NADH + H+ (R02124, EC 1.1.1.1). Catalysed by S-(hydroxymethyl)glutathione dehydrogenase / alcohol dehydrogenase: LHA31_06305, LHA31_06410, LHA31_07900.
* CoA <=> Acyl-carrier protein. CoA + Apo-[acyl-carrier protein] <=> Adenosine 3',5'-bisphosphate + Acyl-carrier protein (R01625, EC 2.7.8.7). Catalysed by holo-[acyl-carrier protein] synthase: acpS (LHA31_05600).
* Acetoacetyl-CoA <=> (S)-3-Hydroxybutanoyl-CoA. (S)-3-Hydroxybutanoyl-CoA + NADP+ <=> Acetoacetyl-CoA + NADPH + H+ (R01976, EC 1.1.1.157). Catalysed by 3-hydroxybutyryl-CoA dehydrogenase: LHA31_08545.
* Propanoyl-CoA <=> Propanoyl phosphate. Propanoyl-CoA + Orthophosphate <=> Propanoyl phosphate + CoA (R00921, EC 2.3.1.8). Catalysed by phosphate acetyltransferase: pta.
* Fumarate <=> L-Aspartate. L-Aspartate <=> Fumarate + Ammonia (R00490, EC 4.3.1.1). Catalysed by aspartate ammonia-lyase: LHA31_05760.
* L-Glutamate <=> L-Glutamine. L-Glutamine + H2O <=> L-Glutamate + Ammonia (R00256, EC 3.5.1.2, 6.3.5.5). Catalysed by carbamoyl-phosphate synthase large subunit: carB; carbamoyl-phosphate synthase small subunit: LHA31_00765; phosphoribosylformylglycinamidine synthase subunit PurQ / glutaminase: purQ.
* L-Glutamate <=> D-Glutamate (R00260, EC 5.1.1.3). Catalysed by glutamate racemase: racE (LHA31_03875).
* (4R)-4-Hydroxy-2-oxoglutarate <=> L-erythro-4-Hydroxyglutamate. D-Aspartate + (4R)-4-Hydroxy-2-oxoglutarate <=> Oxaloacetate + L-erythro-4-Hydroxyglutamate (R05053, EC 2.6.1.21). Catalysed by D-alanine transaminase: dat (LHA31_03385).
* Pyridoxine <=> Pyridoxine phosphate. ATP + Pyridoxine <=> ADP + Pyridoxine phosphate (R01909, EC 2.7.1.35). Catalysed by pyridoxine kinase: LHA31_04060, thiD (LHA31_04600).
* Ammonia <=> Carbamoyl phosphate. ATP + Ammonia + HCO3- <=> ADP + Carbamoyl phosphate + H2O (R00150, EC 2.7.2.2). Catalysed by carbamate kinase: arcC (LHA31_09345).
* L-Aspartate <=> D-Aspartate (R00491, EC 5.1.1.13). Catalysed by aspartate racemase: LHA31_04185.
* Acetaldehyde <=> Acetate. Acetaldehyde + NAD+ + H2O <=> Acetate + NADH + H+ (R00710, EC 1.2.1.3). Catalysed by aldehyde dehydrogenase (NAD+): LHA31_09540.
* Pyruvate <=> Acetyl phosphate. Pyruvate + Orthophosphate + Oxygen <=> Acetyl phosphate + Hydrogen peroxide + CO2 (R00207, EC 1.2.3.3). Catalysed by pyruvate oxidase: spxB (LHA31_02225).
* Pyruvate <=> Acetyl-CoA. Pyruvate + CoA + NAD+ <=> Acetyl-CoA + CO2 + NADH + H+ (R00209, EC 1.2.1.104). Catalysed by pyruvate dehydrogenase E1 component subunit alpha: pdhA (LHA31_02175); pyruvate dehydrogenase E1 component subunit beta: LHA31_02170; dihydrolipoyl dehydrogenase: lpdA; pyruvate dehydrogenase E2 component (dihydrolipoyllysine-residue acetyltransferase): LHA31_02160.
* Pyruvate <=> Acetyl-CoA. Acetyl-CoA + Formate <=> CoA + Pyruvate (R00212, EC 2.3.1.54). Catalysed by formate C-acetyltransferase: pflB (LHA31_00635).
* Pyruvate <=> (S)-Lactate. (S)-Lactate + NAD+ <=> Pyruvate + NADH + H+ (R00703, EC 1.1.1.27). Catalysed by L-lactate dehydrogenase: LHA31_02150, LHA31_06135.
* Pyruvate <=> L-Cysteine. L-Cysteine + H2O <=> Hydrogen sulfide + Pyruvate + Ammonia (R00782, EC 4.4.1.13). Catalysed by cysteine-S-conjugate beta-lyase: LHA31_04140.
* L-Cystine <=> Thiocysteine. L-Cystine + H2O <=> Pyruvate + Ammonia + Thiocysteine (R02408, EC 4.4.1.13). Catalysed by cysteine-S-conjugate beta-lyase: LHA31_04140.
* Pyruvate <=> D-Alanine. D-Alanine + 2-Oxoglutarate <=> Pyruvate + D-Glutamate (R01148, EC 2.6.1.21). Catalysed by D-alanine transaminase: dat.
* Pyruvate <=> D-Alanine. D-Amino acid + Pyruvate <=> 2-Oxo acid + D-Alanine (R01344, EC 2.6.1.21). Catalysed by D-alanine transaminase: dat.
* Phosphoenolpyruvate <=> Pyruvate. Nucleoside triphosphate + Pyruvate <=> NDP + Phosphoenolpyruvate (R02320, EC 2.7.1.40). Catalysed by pyruvate kinase: pyk.
* Oxaloacetate <=> Pyruvate. Oxaloacetate + 2 Sodium cation <=> Pyruvate + CO2 + 2 Sodium cation (R12212, EC 7.2.4.2). Catalysed by carboxybiotin decarboxylase: LHA31_00100.
* 2-Oxoglutarate <=> Succinyl-CoA. 2-Oxoglutarate + CoA + NAD+ <=> Succinyl-CoA + CO2 + NADH + H+ (R08549, EC 1.2.1.105). Catalysed by dihydrolipoyl dehydrogenase: lpdA.
* D-Glutamate <=> D-Glutamine. D-Glutamine + H2O <=> D-Glutamate + Ammonia (R01579, EC 3.5.1.2). Catalysed by phosphoribosylformylglycinamidine synthase subunit PurQ / glutaminase: purQ.
* 2-Hydroxy-6-oxoocta-2,4,7-trienoate <=> 3-Vinylcatechol. 3-Vinylcatechol + Oxygen <=> 2-Hydroxy-6-oxoocta-2,4,7-trienoate (R05404, EC 1.13.11.2). Catalysed by catechol 2,3-dioxygenase: LHA31_10740.
* (S)-Methylmalonate semialdehyde <=> Methylmalonate. (S)-Methylmalonate semialdehyde + NAD+ + H2O <=> Methylmalonate + NADH + H+ (R03869, EC 1.2.1.3). Catalysed by aldehyde dehydrogenase (NAD+): LHA31_09540.
* D-Phenylalanine <=> Phenylpyruvate. D-Phenylalanine + 2-Oxoglutarate <=> Phenylpyruvate + D-Glutamate (R01582, EC 2.6.1.21). Catalysed by D-alanine transaminase: dat.
* Mandelonitrile <=> Prunasin. Prunasin + H2O <=> Mandelonitrile + D-Glucose (R02558, EC 3.2.1.21). Catalysed by beta-glucosidase: LHA31_10665.
* Prunasin <=> Amygdalin. Prunasin + D-Glucose <=> Amygdalin + H2O (R02985, EC 3.2.1.21). Catalysed by beta-glucosidase: LHA31_10665.
* Quercetin <=> Isoquercitrin. Isoquercitrin + H2O <=> Quercetin + beta-D-Glucose (R13065, EC 3.2.1.21). Catalysed by beta-glucosidase: LHA31_10665.
* Glycerone phosphate <=> Methylglyoxal. Glycerone phosphate <=> Methylglyoxal + Orthophosphate (R01016, EC 4.2.3.3). Catalysed by methylglyoxal synthase: mgsA (LHA31_05730).
* Glycerone phosphate <=> 2-Deoxy-5-keto-D-gluconic acid 6-phosphate. 2-Deoxy-5-keto-D-gluconic acid 6-phosphate <=> 3-Oxopropanoate + Glycerone phosphate (R05378, EC 4.1.2.29). Catalysed by 6-phospho-5-dehydro-2-deoxy-D-gluconate aldolase: fba (LHA31_05645).
* GDP <=> GTP. GTP + Pyruvate <=> GDP + Phosphoenolpyruvate (R00430, EC 2.7.1.40). Catalysed by pyruvate kinase: pyk.
* Guanine <=> GMP. GMP + Diphosphate <=> Guanine + 5-Phospho-alpha-D-ribose 1-diphosphate (R01229, EC 2.4.2.8). Catalysed by hypoxanthine phosphoribosyltransferase: hpt (LHA31_06085).
* Xanthine <=> Xanthosine 5'-phosphate. Xanthosine 5'-phosphate + Diphosphate <=> Xanthine + 5-Phospho-alpha-D-ribose 1-diphosphate (R02142, EC 2.4.2.8). Catalysed by hypoxanthine phosphoribosyltransferase: hpt.
* Xanthosine <=> Xanthine. Xanthosine + Orthophosphate <=> Xanthine + alpha-D-Ribose 1-phosphate (R02297, EC 2.4.2.1). Catalysed by purine-nucleoside phosphorylase: LHA31_01690; purine-nucleoside phosphorylase: deoD.
* Deoxyguanosine <=> Guanine. Deoxyguanosine + Orthophosphate <=> Guanine + 2-Deoxy-D-ribose 1-phosphate (R01969, EC 2.4.2.1). Catalysed by purine-nucleoside phosphorylase: LHA31_01690; purine-nucleoside phosphorylase: deoD.
* GTP <=> dGTP. GTP + Formate <=> dGTP + CO2 + H2O (R11633, EC 1.1.98.6). Catalysed by ribonucleoside-triphosphate reductase (formate): nrdD (LHA31_05900).
* Tetrahydrofolate <=> 5,10-Methenyltetrahydrofolate. 5'-Phosphoribosylglycinamide + 5,10-Methenyltetrahydrofolate + H2O <=> 5'-Phosphoribosyl-N-formylglycinamide + Tetrahydrofolate (R04326, EC 2.1.2.2). Catalysed by phosphoribosylglycinamide formyltransferase 1: purN.
* Adenosine <=> Adenine. Adenosine + Orthophosphate <=> Adenine + alpha-D-Ribose 1-phosphate (R01561, EC 2.4.2.1). Catalysed by purine-nucleoside phosphorylase: LHA31_01690; purine-nucleoside phosphorylase: deoD.
* dATP <=> dADP. dATP + Pyruvate <=> dADP + Phosphoenolpyruvate (R01138, EC 2.7.1.40). Catalysed by pyruvate kinase: pyk.
* Deoxyadenosine <=> Adenine. Deoxyadenosine + Orthophosphate <=> Adenine + 2-Deoxy-D-ribose 1-phosphate (R02557, EC 2.4.2.1). Catalysed by purine-nucleoside phosphorylase: LHA31_01690; purine-nucleoside phosphorylase: deoD.
* ATP <=> dATP. ATP + Formate <=> dATP + CO2 + H2O (R11634, EC 1.1.98.6). Catalysed by ribonucleoside-triphosphate reductase (formate): nrdD.
* Hypoxanthine <=> Adenine. Adenine + H2O <=> Hypoxanthine + Ammonia (R01244, EC 3.5.4.2). Catalysed by adenine deaminase: ade (LHA31_06830).
* Hypoxanthine <=> Deoxyinosine. Deoxyinosine + Orthophosphate <=> Hypoxanthine + 2-Deoxy-D-ribose 1-phosphate (R02748, EC 2.4.2.1). Catalysed by purine-nucleoside phosphorylase: LHA31_01690; purine-nucleoside phosphorylase: deoD.
* IMP <=> Hypoxanthine. IMP + Diphosphate <=> Hypoxanthine + 5-Phospho-alpha-D-ribose 1-diphosphate (R01132, EC 2.4.2.8). Catalysed by hypoxanthine phosphoribosyltransferase: hpt.
* IMP <=> GMP. IMP + Ammonia + NADP+ <=> GMP + NADPH + H+ (R01134, EC 1.7.1.7). Catalysed by GMP reductase: guaC (LHA31_06420).
* Dimethylallyl diphosphate <=> tRNA containing 6-isopentenyladenosine. Dimethylallyl diphosphate + tRNA adenine <=> Diphosphate + tRNA containing 6-isopentenyladenosine (R01122, EC 2.5.1.75). Catalysed by tRNA dimethylallyltransferase: miaA (LHA31_00280).
* 2-Oxobutanoate <=> Propanoyl-CoA. 2-Oxobutanoate + CoA <=> Propanoyl-CoA + Formate (R06987, EC 2.3.1.54). Catalysed by formate C-acetyltransferase: pflB.
* D-Fructose <=> D-Fructose 6-phosphate. ATP + D-Fructose <=> ADP + D-Fructose 6-phosphate (R00760, EC 2.7.1.4). Catalysed by fructokinase: LHA31_09355.
* D-Fructose 1-phosphate <=> Glycerone phosphate. D-Fructose 1-phosphate <=> Glycerone phosphate + D-Glyceraldehyde (R02568, EC 4.1.2.13). Catalysed by fructose-bisphosphate aldolase, class I: LHA31_09000.
* D-Fructose 1-phosphate <=> D-Fructose 1,6-bisphosphate. ATP + D-Fructose 1-phosphate <=> ADP + D-Fructose 1,6-bisphosphate (R13203, EC 2.7.1.56). Catalysed by 1-phosphofructokinase: pfkB (LHA31_00515), LHA31_09030.
* D-Mannose <=> D-Mannose 6-phosphate. Protein N(pi)-phospho-L-histidine + D-Mannose <=> Protein histidine + D-Mannose 6-phosphate (R02630, EC 2.7.1.191). Catalysed by mannose PTS system EIIA component: LHA31_08615, LHA31_12675; mannose PTS system EIIAB component: LHA31_04590; mannose PTS system EIIC component: LHA31_04585, LHA31_08605; mannose PTS system EIID component: LHA31_04580, LHA31_08610.
* D-Fructose <=> D-Fructose 1-phosphate. Protein N(pi)-phospho-L-histidine + D-Fructose <=> Protein histidine + D-Fructose 1-phosphate (R03232, EC 2.7.1.202). Catalysed by fructose PTS system EIIA component: LHA31_08690; fructose PTS system EIIBC or EIIC component: LHA31_00510, LHA31_08685, LHA31_11645.
* alpha-D-Glucose <=> beta-D-Glucose (R01602, EC 5.1.3.3). Catalysed by aldose 1-epimerase: LHA31_00865, LHA31_08565.
* beta-D-Glucose <=> beta-D-Glucose 6-phosphate. ATP + beta-D-Glucose <=> ADP + beta-D-Glucose 6-phosphate (R01600, EC 2.7.1.2). Catalysed by glucokinase: LHA31_00255.
* alpha-D-Glucose 6-phosphate <=> alpha-D-Glucose. Protein N(pi)-phospho-L-histidine + D-Glucose <=> Protein histidine + alpha-D-Glucose 6-phosphate (R02738, EC 2.7.1.199). Catalysed by sugar PTS system EIIA component: LHA31_06675, LHA31_10670; maltose/glucose PTS system EIICB component: LHA31_09470, ptsG (LHA31_10475); glucose PTS system EIICBA or EIICB component: LHA31_01805.
* Cytidine <=> Uridine. Cytidine + H2O <=> Uridine + Ammonia (R01878, EC 3.5.4.5). Catalysed by cytidine deaminase: LHA31_00980.
* Uracil <=> Cytosine. Cytosine + H2O <=> Uracil + Ammonia (R00974, EC 3.5.4.1). Catalysed by cytosine/creatinine deaminase: LHA31_08310.
* Cytidine <=> Cytosine. Cytidine + Orthophosphate <=> Cytosine + alpha-D-Ribose 1-phosphate (R02296, EC 2.4.2.2). Catalysed by pyrimidine-nucleoside phosphorylase: LHA31_09885.
* CMP <=> Cytidine. ATP + Cytidine <=> ADP + CMP (R00513, EC 2.7.1.48). Catalysed by uridine kinase: udk (LHA31_02295), LHA31_08915.
* CMP <=> Cytidine. UTP + Cytidine <=> UDP + CMP (R00516). Catalysed by uridine kinase: udk, LHA31_08915.
* CMP <=> Cytidine. GTP + Cytidine <=> GDP + CMP (R00517, EC 2.7.1.48). Catalysed by uridine kinase: udk, LHA31_08915.
* CMP <=> Cytidine. dATP + Cytidine <=> dADP + CMP (R01548). Catalysed by uridine kinase: udk, LHA31_08915.
* CMP <=> Cytidine. dGTP + Cytidine <=> dGDP + CMP (R02091). Catalysed by uridine kinase: udk, LHA31_08915.
